One subsystem of Cecum.out.p_ctg.gfa.seq.fa.len.circular.fa.009 (ParkinsonLab/ChickenGIT_modeling), a genome-scale metabolic model of an organism or community that the file does not name: 3 reactions and 1 gene.

1. 3-oxoadipate:NAD+ oxidoreductase, EC 1.3.1.32
   H+ + NADH + Maleylacetate → NAD + 3-Oxoadipate  (cytosol)
   Genes: Cecum_out_p_ctg_gfa_seq_fa_len_circular__186080_184671

2. 3-oxoadipate:NADP+ oxidoreductase, EC 1.3.1.32
   H+ + NADPH + Maleylacetate → NADP + 3-Oxoadipate  (cytosol)
   Genes: Cecum_out_p_ctg_gfa_seq_fa_len_circular__186080_184671

3. maleylacetate reductase, EC 1.3.1.32
   H+ + NADH + 5-Methylmaleylacetate → NAD + 2-Methyl-3-oxoadipate  (cytosol)
   Genes: Cecum_out_p_ctg_gfa_seq_fa_len_circular__186080_184671

Subsystem: chlorosalicylate degradation